One subsystem of Eubacterium hallii DSM 3353 (cgj-tang/MAMBO_MCMC_run), a genome-scale metabolic model of Anaerobutyricum hallii DSM 3353: 26 reactions.
The model file names no subsystems; reactions are grouped by the subsystem or pathway that their identifiers have in BiGG, VMH, KEGG or MetaCyc, so a group may be only a fragment of its pathway.

1. Endotoxin Synthesis (lauroyl transferase), EC 2.3.1.-
   Dodecanoyl-ACP (n-C12:0ACP) + KDO(2)-lipid IV(A) -> acyl carrier protein + KDO(2)-lipid IV(A) with laurate  (cytosol)

2. UDP-N-acetylglucosamine acyltransferase, EC 2.3.1.129
   (R)-3-Hydroxytetradecanoyl-[acyl-carrier protein] + UDP-N-acetyl-alpha-D-glucosamine(2-) <-> acyl carrier protein + UDP-3-O-(3-hydroxytetradecanoyl)-N-acetylglucosamine  (cytosol)

3. UDP-3-O-acetylglucosamine deacetylase, EC 3.5.1.108
   H2O + UDP-3-O-(3-hydroxytetradecanoyl)-N-acetylglucosamine -> acetate + UDP-3-O-(3-hydroxytetradecanoyl)-D-glucosamine  (cytosol)

4. UDP-3-O-(3-hydroxymyristoyl)glucosamine acyltransferase, EC 2.3.1.191
   (R)-3-Hydroxytetradecanoyl-[acyl-carrier protein] + UDP-3-O-(3-hydroxytetradecanoyl)-D-glucosamine -> acyl carrier protein + H+ + UDP-2,3-bis(3-hydroxytetradecanoyl)glucosamine  (cytosol)

5. Lipid A disaccaride synthase, EC 2.4.1.182
   2,3-Bis(3-hydroxytetradecanoyl)-beta-D-glucosaminyl 1-phosphate + UDP-2,3-bis(3-hydroxytetradecanoyl)glucosamine -> H+ + Lipid A Disaccharide + UDP  (cytosol)

6. Tetraacyldisaccharide 4kinase, EC 2.7.1.130
   ATP + Lipid A Disaccharide -> ADP + H+ + 2,3,23-Tetrakis(beta-hydroxymyristoyl)-D-glucosaminyl-1,6-beta-D-glucosamine 1,4-bisphosphate  (cytosol)

7. 3-deoxy-D-manno-octulosonic acid transferase, EC 2.4.99.12
   CMP-3-deoxy-D-manno-octulosonate + 2,3,23-Tetrakis(beta-hydroxymyristoyl)-D-glucosaminyl-1,6-beta-D-glucosamine 1,4-bisphosphate -> CMP + H+ + KDO-lipid IV(A)  (cytosol)

8. UDP-sugar hydrolase, EC 3.6.1.45
   H2O + UDP-2,3-bis(3-hydroxytetradecanoyl)glucosamine -> 2 H+ + 2,3-Bis(3-hydroxytetradecanoyl)-beta-D-glucosaminyl 1-phosphate + UMP  (cytosol)

9. Endotoxin Synthesis (myristoyl transferase), EC 2.3.1.-
   KDO(2)-lipid IV(A) with laurate + Myristoyl-ACP (n-C14:0ACP) -> acyl carrier protein + KDO(2)-lipid (A)  (cytosol)

10. heptosyltransferase I (LPS core synthesis), EC 2.4.1.-
   ADP-L-glycero-D-manno-heptose + KDO(2)-lipid (A) -> ADP + H+ + heptosyl-kdo2-lipidA  (cytosol)

11. heptosyltransferase II (LPS core synthesis), EC 2.4.1.-
   ADP-L-glycero-D-manno-heptose + heptosyl-kdo2-lipidA -> ADP + H+ + heptosyl-heptosyl-kdo2-lipidA  (cytosol)

12. LPS heptose kinase I (LPS core synthesis), EC 2.7.1.166
   ATP + heptosyl-heptosyl-kdo2-lipidA -> ADP + H+ + phospho-heptosyl-heptosyl-kdo2-lipidA  (cytosol)

13. heptosyltransferase III (LPS core synthesis), EC 2.4.1.-
   ADP-L-glycero-D-manno-heptose + phospho-heptosyl-heptosyl-kdo2-lipidA -> ADP + H+ + heptosyl-phospho-heptosyl-heptosyl-kdo2-lipidA  (cytosol)

14. LPS heptose kinase II (LPS core synthesis), EC 2.7.1.167
   ATP + heptosyl-phospho-heptosyl-heptosyl-kdo2-lipidA -> ADP + H+ + phospho-heptosyl-phospho-heptosyl-heptosyl-kdo2-lipidA  (cytosol)

15. 3-deoxy-D-manno-octulosonic acid transferase III (LPS core biosynthesis), EC 2.4.99.12
   CMP-3-deoxy-D-manno-octulosonate + phospho-heptosyl-phospho-heptosyl-heptosyl-kdo2-lipidA -> CMP + H+ + kdo-phospho-heptosyl-phospho-heptosyl-heptosyl-kdo2-lipidA  (cytosol)

16. rhamnosyltransferase I (LPS core biosynthesis), EC 2.4.1.-
   dTDP-L-rhamnose + kdo-phospho-heptosyl-phospho-heptosyl-heptosyl-kdo2-lipidA -> dTDP + H+ + inner core oligosaccharide lipid A (E coli)  (cytosol)

17. glucosyltransferase I (LPS core synthesis), EC 2.4.1.-
   inner core oligosaccharide lipid A (E coli) + UDPglucose -> glucosyl-inner core oligosaccharide lipid A + H+ + UDP  (cytosol)

18. galactosyltransferase I (LPS core synthesis), EC 2.4.1.-
   glucosyl-inner core oligosaccharide lipid A + UDPglucose -> galactosyl-glucosyl-inner core oligosaccharide lipid A + H+ + UDP  (cytosol)

19. glucosyltransferase II (LPS core synthesis), EC 2.4.1.-
   galactosyl-glucosyl-inner core oligosaccharide lipid A + UDPglucose -> glucosyl-galactosyl-glucosyl-inner core oligosaccharide lipid A + H+ + UDP  (cytosol)

20. glucosyltransferase III (LPS core synthesis), EC 2.4.1.-
   glucosyl-galactosyl-glucosyl-inner core oligosaccharide lipid A + UDPglucose -> glucosyl-glucosyl-galactosyl-glucosyl-inner core oligosaccharide lipid A + H+ + UDP  (cytosol)

21. heptosyltransferase IV (LPS core synthesis), EC 2.4.1.56
   ADP-L-glycero-D-manno-heptose + glucosyl-glucosyl-galactosyl-glucosyl-inner core oligosaccharide lipid A -> ADP + core oligosaccharide lipid A + H+  (cytosol)

22. D-glycero-D-manno-heptose 7-phosphate kinase, EC 2.7.1.167, 2.7.7.70
   ATP + D-Glycero-D-manno-heptose 7-phosphate -> ADP + D-Glycero-D-manno-heptose 1,7-bisphosphate + H+  (cytosol)

23. D-glycero-D-manno-heptose 1,7-bisphosphate phosphatase, EC 3.1.3.82, 3.1.3.83
   D-Glycero-D-manno-heptose 1,7-bisphosphate + H2O -> D-Glycero-D-manno-heptose 1-phosphate + phosphate  (cytosol)

24. D-glycero-D-manno-hepose 1-phosphate adenyltransferase, EC 2.7.1.167, 2.7.7.70
   ATP + D-Glycero-D-manno-heptose 1-phosphate + H+ -> ADP-D-glycero-D-manno-heptose + Diphosphate  (cytosol)

25. ADP-D-glycero-D-manno-heptose epimerase, EC 5.1.3.20
   ADP-D-glycero-D-manno-heptose -> ADP-L-glycero-D-manno-heptose  (cytosol)

26. 3-deoxy-manno-octulosonate cytidylyltransferase, EC 2.7.7.38
   CTP + 3-Deoxy-D-manno-2-octulosonate -> CMP-3-deoxy-D-manno-octulosonate + Diphosphate  (cytosol)

Subsystem: Lipopolysaccharide Biosynthesis / Recycling